A KEGG organism pathway
Organism: Corynebacterium geronticis (Prokaryotes > Bacteria > Actinomycetota > Corynebacterium) (part 3 of 6)
Genes are placed on KEGG's reference pathway by orthology. The organism may not use every step.

[Reaction sequence 25]
5) Dethiobiotin <=> Biotin. Dethiobiotin + Sulfur donor + 2 S-Adenosyl-L-methionine + 2 e- + 2 H+ <=> Biotin + 2 L-Methionine + 2 5'-Deoxyadenosine (R01078, EC 2.8.1.6). Catalysed by biotin synthase: bioB (CGERO_00240).

[Reaction sequence 26]
1) Decaprenol phosphate + UDP-N-acetyl-D-glucosamine <=> GlcNAc-pyrophosphoryldecaprenol. UDP-N-acetyl-D-glucosamine + Decaprenol phosphate <=> UMP + GlcNAc-pyrophosphoryldecaprenol (R12075, EC 2.7.8.35). Catalysed by UDP-GlcNAc:undecaprenyl-phosphate/decaprenyl-phosphate GlcNAc-1-phosphate transferase: wecA (CGERO_04605).
2) GlcNAc-pyrophosphoryldecaprenol + dTDP-L-rhamnose <=> Rhamnosyl-N-acetyl-glucosaminyl-decaprenyl diphosphate. dTDP-L-rhamnose + GlcNAc-pyrophosphoryldecaprenol <=> dTDP + Rhamnosyl-N-acetyl-glucosaminyl-decaprenyl diphosphate (R12077, EC 2.4.1.289). Catalysed by N-acetylglucosaminyl-diphospho-decaprenol L-rhamnosyltransferase: wbbL (CGERO_02665).
3) Rhamnosyl-N-acetyl-glucosaminyl-decaprenyl diphosphate + UDP-alpha-D-galactofuranose <=> Glycolipid 3. UDP-alpha-D-galactofuranose + Rhamnosyl-N-acetyl-glucosaminyl-decaprenyl diphosphate <=> UDP + Glycolipid 3 (R12078, EC 2.4.1.287). Catalysed by rhamnopyranosyl-N-acetylglucosaminyl-diphospho-decaprenol beta-1,3/1,4-galactofuranosyltransferase: glfT2 (CGERO_10470).
4) Glycolipid 3 <=> Glycolipid 4. UDP-alpha-D-galactofuranose + Glycolipid 3 <=> UDP + Glycolipid 4 (R12079, EC 2.4.1.287). Catalysed by rhamnopyranosyl-N-acetylglucosaminyl-diphospho-decaprenol beta-1,3/1,4-galactofuranosyltransferase: glfT2.
5) Glycolipid 4 <=> Glycolipid 5. UDP-alpha-D-galactofuranose + Glycolipid 4 <=> UDP + Glycolipid 5 (R12080, EC 2.4.1.288). Catalysed by galactofuranosylgalactofuranosylrhamnosyl-N-acetylglucosaminyl-diphospho-decaprenol beta-1,5/1,6-galactofuranosyltransferase: glfT1 (CGERO_00910).

[Reaction sequence 27]
1) IMP <=> N6-(1,2-Dicarboxyethyl)-AMP. GTP + IMP + L-Aspartate <=> GDP + Orthophosphate + N6-(1,2-Dicarboxyethyl)-AMP (R01135, EC 6.3.4.4). Catalysed by adenylosuccinate synthase: purA (CGERO_01410).
2) N6-(1,2-Dicarboxyethyl)-AMP <=> AMP. N6-(1,2-Dicarboxyethyl)-AMP <=> Fumarate + AMP (R01083, EC 4.3.2.2). Catalysed by adenylosuccinate lyase: purB.
3) AMP <=> ADP. ATP + AMP <=> 2 ADP (R00127, EC 2.7.4.3). Catalysed by adenylate kinase: adk (CGERO_08880).
4) ADP <=> ATP. ATP + NDP <=> ADP + Nucleoside triphosphate (R00331, EC 2.7.4.6). Catalysed by nucleoside-diphosphate kinase: ndk.

[Reaction sequence 28]
1) Tetrahydrofolate <=> 5,10-Methylenetetrahydrofolate. 5,10-Methylenetetrahydrofolate + Glycine + H2O <=> Tetrahydrofolate + L-Serine (R00945, EC 2.1.2.1). Catalysed by glycine hydroxymethyltransferase: glyA1 (CGERO_03955).
2) 5,10-Methylenetetrahydrofolate <=> 5,10-Methenyltetrahydrofolate. 5,10-Methylenetetrahydrofolate + NADP+ <=> 5,10-Methenyltetrahydrofolate + NADPH (R01220, EC 1.5.1.5). Catalysed by methylenetetrahydrofolate dehydrogenase (NADP+) / methenyltetrahydrofolate cyclohydrolase: folD (CGERO_02400).
3) 5,10-Methenyltetrahydrofolate <=> 10-Formyltetrahydrofolate. 5,10-Methenyltetrahydrofolate + H2O <=> 10-Formyltetrahydrofolate + H+ (R01655, EC 3.5.4.9). Catalysed by methylenetetrahydrofolate dehydrogenase (NADP+) / methenyltetrahydrofolate cyclohydrolase: folD.
4) 10-Formyltetrahydrofolate <=> Tetrahydrofolate. Tetrahydrofolate + Formate + ATP <=> ADP + Orthophosphate + 10-Formyltetrahydrofolate (R00943, EC 6.3.4.3). Catalysed by formate--tetrahydrofolate ligase: fhs (CGERO_05585).

[Reaction sequence 29]
1) alpha-D-Glucose <=> alpha-D-Glucose 6-phosphate. Reaction R01786 (glkA, nagK), as in step 1 of reaction sequence 7. Alternatively: Reaction R02189 (ppgK), as in step 1 of reaction sequence 7.
2) alpha-D-Glucose 6-phosphate <=> D-Glucose 1-phosphate. D-Glucose 1-phosphate <=> alpha-D-Glucose 6-phosphate (R00959, EC 5.4.2.2). Catalysed by phosphoglucomutase: pgm (CGERO_02215).
3) D-Glucose 1-phosphate <=> UDP-glucose. UTP + D-Glucose 1-phosphate <=> Diphosphate + UDP-glucose (R00289, EC 2.7.7.9). Catalysed by UTP--glucose-1-phosphate uridylyltransferase: gtaB (CGERO_03550).

[Reaction sequence 30]
1) Glycine + Lipoylprotein <=> [Protein]-S8-aminomethyldihydrolipoyllysine + CO2 (R03425, EC 1.4.4.2). Catalysed by glycine cleavage system P protein (glycine dehydrogenase): gcvP (CGERO_07545).
2) [Protein]-S8-aminomethyldihydrolipoyllysine + Tetrahydrofolate <=> Dihydrolipoylprotein + 5,10-Methylenetetrahydrofolate + Ammonia (R04125, EC 2.1.2.10). Catalysed by glycine cleavage system T protein (aminomethyltransferase): gcvT (CGERO_07550).
3) Dihydrolipoylprotein <=> Lipoylprotein. Dihydrolipoylprotein + NAD+ <=> Lipoylprotein + NADH + H+ (R03815, EC 1.8.1.4). Catalysed by dihydrolipoyl dehydrogenase: lpd.
4) From the substrate of step 2: Glycine + Tetrahydrofolate <=> Ammonia + 5,10-Methylenetetrahydrofolate. Glycine + Tetrahydrofolate + NAD+ <=> 5,10-Methylenetetrahydrofolate + Ammonia + CO2 + NADH + H+ (R01221, EC 1.4.1.27). Catalysed by glycine cleavage system P protein (glycine dehydrogenase): gcvP; dihydrolipoyl dehydrogenase: lpd; glycine cleavage system T protein (aminomethyltransferase): gcvT; glycine cleavage system H protein: gcvH (CGERO_07555).

[Reaction sequence 31]
1) D-Galactose <=> alpha-D-Galactose (R10619, EC 5.1.3.3). Catalysed by aldose 1-epimerase: galM (CGERO_04360).
2) alpha-D-Galactose <=> alpha-D-Galactose 1-phosphate. ATP + alpha-D-Galactose <=> ADP + alpha-D-Galactose 1-phosphate (R01092, EC 2.7.1.6). Catalysed by galactokinase: galK (CGERO_04380), CGERO_07710.
3) alpha-D-Galactose 1-phosphate + UDP-glucose <=> UDP-alpha-D-galactose + D-Glucose 1-phosphate. UDP-glucose + alpha-D-Galactose 1-phosphate <=> D-Glucose 1-phosphate + UDP-alpha-D-galactose (R00955, EC 2.7.7.12). Catalysed by UDPglucose--hexose-1-phosphate uridylyltransferase: galT (CGERO_04375).
4) UDP-alpha-D-galactose <=> UDP-glucose. UDP-glucose <=> UDP-alpha-D-galactose (R00291, EC 5.1.3.2). Catalysed by UDP-glucose 4-epimerase: galE (CGERO_06415).

[Reaction sequence 32]
1) 3-Methyl-2-oxobutanoic acid + Acetyl-CoA <=> alpha-Isopropylmalate. alpha-Isopropylmalate + CoA <=> Acetyl-CoA + 3-Methyl-2-oxobutanoic acid + H2O (R01213, EC 2.3.3.13). Catalysed by 2-isopropylmalate synthase: leuA (CGERO_10185).
2) alpha-Isopropylmalate => (2R,3S)-3-Isopropylmalate. alpha-Isopropylmalate <=> 2-Isopropylmaleate + H2O (R03968, EC 4.2.1.33). Catalysed by 3-isopropylmalate/(R)-2-methylmalate dehydratase large subunit: leuC (CGERO_04950); 3-isopropylmalate/(R)-2-methylmalate dehydratase small subunit: leuD (CGERO_04955). Then: (2R,3S)-3-Isopropylmalate <=> 2-Isopropylmaleate + H2O (R04001, EC 4.2.1.33). Catalysed by 3-isopropylmalate/(R)-2-methylmalate dehydratase large subunit: leuC; 3-isopropylmalate/(R)-2-methylmalate dehydratase small subunit: leuD.
3) (2R,3S)-3-Isopropylmalate <=> 4-Methyl-2-oxopentanoate. (2R,3S)-3-Isopropylmalate + NAD+ <=> (2S)-2-Isopropyl-3-oxosuccinate + NADH + H+ (R04426, EC 1.1.1.85). Catalysed by 3-isopropylmalate dehydrogenase: leuB (CGERO_04890). Then: 4-Methyl-2-oxopentanoate + CO2 <=> (2S)-2-Isopropyl-3-oxosuccinate (R01652). Non-enzymatic.

[Reaction sequence 33]
1) D-Glucose 1-phosphate <=> dTDP-glucose. dTTP + D-Glucose 1-phosphate <=> Diphosphate + dTDP-glucose (R02328, EC 2.7.7.24). Catalysed by glucose-1-phosphate thymidylyltransferase: rmlA (CGERO_09880).
2) dTDP-glucose <=> dTDP-4-oxo-6-deoxy-D-glucose. dTDP-glucose <=> dTDP-4-oxo-6-deoxy-D-glucose + H2O (R06513, EC 4.2.1.46). Catalysed by dTDP-glucose 4,6-dehydratase: rmlB (CGERO_09870).
3) dTDP-4-oxo-6-deoxy-D-glucose <=> dTDP-4-dehydro-beta-L-rhamnose (R06514, EC 5.1.3.13). Catalysed by dTDP-4-dehydrorhamnose 3,5-epimerase/reductase: rfbC (CGERO_09875).
4) dTDP-4-dehydro-beta-L-rhamnose <=> dTDP-L-rhamnose. dTDP-L-rhamnose + NADP+ <=> dTDP-4-dehydro-beta-L-rhamnose + NADPH + H+ (R02777, EC 1.1.1.133). Catalysed by dTDP-4-dehydrorhamnose 3,5-epimerase/reductase: rfbC.

[Reaction sequence 34]
1) Octanoyl-[acp] <=> [Lipoyl-carrier protein E2]-N6-octanoyl-L-lysine. Octanoyl-[acp] + Lipoyl-carrier protein E2 <=> [Lipoyl-carrier protein E2]-N6-octanoyl-L-lysine + Acyl-carrier protein (R12427, EC 2.3.1.181). Catalysed by lipoyl(octanoyl) transferase: lipB (CGERO_07560).
2) [Lipoyl-carrier protein E2]-N6-octanoyl-L-lysine <=> Enzyme N6-(dihydrolipoyl)lysine. [Lipoyl-carrier protein E2]-N6-octanoyl-L-lysine + [Fe-S] cluster scaffold protein carrying a [4Fe-4S]2+ cluster + 2 S-Adenosyl-L-methionine + 2 Reduced [2Fe-2S] ferredoxin + 8 H+ <=> Enzyme N6-(dihydrolipoyl)lysine + [Fe-S] cluster scaffold protein + 2 Hydrogen sulfide + 4 Fe2+ + 2 L-Methionine + 2 5'-Deoxyadenosine + 2 Oxidized [2Fe-2S] ferredoxin (R12423, EC 2.8.1.8). Catalysed by lipoyl synthase: lipA (CGERO_07565).
3) From the substrate of step 1: Octanoyl-[acp] <=> [Glycine cleavage system H]-N6-octanoyl-L-lysine. Octanoyl-[acp] + Glycine cleavage system H <=> [Glycine cleavage system H]-N6-octanoyl-L-lysine + Acyl-carrier protein (R12428, EC 2.3.1.181). Catalysed by lipoyl(octanoyl) transferase: lipB.
4) [Glycine cleavage system H]-N6-octanoyl-L-lysine <=> Dihydrolipoylprotein. [Glycine cleavage system H]-N6-octanoyl-L-lysine + [Fe-S] cluster scaffold protein carrying a [4Fe-4S]2+ cluster + 2 S-Adenosyl-L-methionine + 2 Reduced [2Fe-2S] ferredoxin + 8 H+ <=> Dihydrolipoylprotein + [Fe-S] cluster scaffold protein + 2 Hydrogen sulfide + 4 Fe2+ + 2 L-Methionine + 2 5'-Deoxyadenosine + 2 Oxidized [2Fe-2S] ferredoxin (R12424, EC 2.8.1.8). Catalysed by lipoyl synthase: lipA.

[Reaction sequence 35]
1) UDP-N-acetyl-alpha-D-glucosamine <=> UDP-2-acetamido-2,6-dideoxy-beta-L-arabino-hexos-4-ulose. UDP-N-acetyl-alpha-D-glucosamine <=> UDP-2-acetamido-2,6-dideoxy-beta-L-arabino-hexos-4-ulose + H2O (R09697, EC 4.2.1.115). Catalysed by UDP-N-acetylglucosamine 4,6-dehydratase: capD (CGERO_00445).
2) UDP-2-acetamido-2,6-dideoxy-beta-L-arabino-hexos-4-ulose <=> UDP-2-acetamido-2,6-dideoxy-beta-L-lyxo-4-hexulose (R12553, EC 1.1.1.367). Catalysed by UDP-2-acetamido-2,6-beta-L-arabino-hexul-4-ose reductase: CGERO_00500.
3) UDP-2-acetamido-2,6-dideoxy-beta-L-lyxo-4-hexulose <=> UDP-2-acetamido-2,6-dideoxy-beta-L-talose. UDP-2-acetamido-2,6-dideoxy-beta-L-lyxo-4-hexulose + NADPH + H+ <=> UDP-2-acetamido-2,6-dideoxy-beta-L-talose + NADP+ (R12552, EC 1.1.1.367). Catalysed by UDP-2-acetamido-2,6-beta-L-arabino-hexul-4-ose reductase: CGERO_00500.
4) UDP-2-acetamido-2,6-dideoxy-beta-L-talose <=> UDP-N-acetyl-beta-L-fucosamine (R10676, EC 5.1.3.28). Catalysed by UDP-N-acetyl-L-fucosamine synthase: wbpI (CGERO_00495).

[Reaction sequence 36]
1) 3-Phospho-D-glycerate <=> 3-Phosphonooxypyruvate. 3-Phospho-D-glycerate + NAD+ <=> 3-Phosphonooxypyruvate + NADH + H+ (R01513, EC 1.1.1.95). Catalysed by D-3-phosphoglycerate dehydrogenase / 2-oxoglutarate reductase: serA (CGERO_04875).
2) 3-Phosphonooxypyruvate <=> O-Phospho-L-serine. O-Phospho-L-serine + 2-Oxoglutarate <=> 3-Phosphonooxypyruvate + L-Glutamate (R04173, EC 2.6.1.52). Catalysed by phosphoserine aminotransferase: serC (CGERO_03265).
3) O-Phospho-L-serine <=> L-Serine. O-Phospho-L-serine + H2O <=> L-Serine + Orthophosphate (R00582, EC 3.1.3.3). Catalysed by phosphoserine phosphatase: serB1 (CGERO_08555).

[Reaction sequence 37]
1) Dimethylallyl diphosphate + Isopentenyl diphosphate <=> Geranyl diphosphate. Dimethylallyl diphosphate + Isopentenyl diphosphate <=> Diphosphate + Geranyl diphosphate (R01658, EC 2.5.1.1). Catalysed by geranylgeranyl diphosphate synthase, type I: CGERO_07405.
2) Geranyl diphosphate + Isopentenyl diphosphate <=> trans,trans-Farnesyl diphosphate. Geranyl diphosphate + Isopentenyl diphosphate <=> Diphosphate + trans,trans-Farnesyl diphosphate (R02003, EC 2.5.1.10). Catalysed by geranylgeranyl diphosphate synthase, type I: CGERO_07405.
3) trans,trans-Farnesyl diphosphate + Isopentenyl diphosphate <=> Geranylgeranyl diphosphate. trans,trans-Farnesyl diphosphate + Isopentenyl diphosphate <=> Diphosphate + Geranylgeranyl diphosphate (R02061, EC 2.5.1.29). Catalysed by geranylgeranyl diphosphate synthase, type I: CGERO_07405.

[Reaction sequence 38]
1) L-Glutamate <=> L-Glutamyl 5-phosphate. ATP + L-Glutamate <=> ADP + L-Glutamyl 5-phosphate (R00239, EC 2.7.2.11). Catalysed by glutamate 5-kinase: proB (CGERO_08205).
2) L-Glutamyl 5-phosphate <=> L-Glutamate 5-semialdehyde. L-Glutamate 5-semialdehyde + Orthophosphate + NADP+ <=> L-Glutamyl 5-phosphate + NADPH + H+ (R03313, EC 1.2.1.41). Catalysed by glutamate-5-semialdehyde dehydrogenase: proA (CGERO_08195).
3) L-Glutamate 5-semialdehyde <=> (S)-1-Pyrroline-5-carboxylate. L-Glutamate 5-semialdehyde <=> (S)-1-Pyrroline-5-carboxylate + H2O (R03314). Non-enzymatic.
4) (S)-1-Pyrroline-5-carboxylate <=> L-Proline. L-Proline + NADP+ <=> (S)-1-Pyrroline-5-carboxylate + NADPH + H+ (R01251, EC 1.5.1.2). Catalysed by pyrroline-5-carboxylate reductase: proC (CGERO_09735).

[Reaction sequence 39]
1) Propanoyl-CoA <=> (S)-Methylmalonyl-CoA. ATP + Propanoyl-CoA + HCO3- <=> ADP + Orthophosphate + (S)-Methylmalonyl-CoA (R01859, EC 6.4.1.3). Catalysed by acetyl-CoA/propionyl-CoA/long-chain acyl-CoA carboxylase, biotin carboxylase, biotin carboxyl carrier protein: accC; propionyl-CoA/long-chain acyl-CoA carboxylase carboxyl transferase subunit: accD2, accD3; acyl-CoA carboxylase epsilon subunit: CGERO_02585.
2) (S)-Methylmalonyl-CoA <=> (R)-Methylmalonyl-CoA. (R)-Methylmalonyl-CoA <=> (S)-Methylmalonyl-CoA (R02765, EC 5.1.99.1). Catalysed by methylmalonyl-CoA/ethylmalonyl-CoA epimerase: CGERO_04665.
3) (R)-Methylmalonyl-CoA <=> Succinyl-CoA (R00833, EC 5.4.99.2). Catalysed by methylmalonyl-CoA mutase: mutB (CGERO_05670), mutA (CGERO_05675).

[Reaction sequence 40]
1) Choline <=> Betaine aldehyde. Choline + Acceptor <=> Betaine aldehyde + Reduced acceptor (R01025, EC 1.1.99.1). Catalysed by choline dehydrogenase: betA (CGERO_00815).
2) Betaine aldehyde <=> Betaine. Betaine aldehyde + NAD+ + H2O <=> Betaine + NADH + 2 H+ (R02565, EC 1.2.1.8). Catalysed by betaine-aldehyde dehydrogenase: gbsA (CGERO_00805). Alternatively: Betaine aldehyde + NADP+ + H2O <=> Betaine + NADPH + 2 H+ (R02566, EC 1.2.1.8). Catalysed by betaine-aldehyde dehydrogenase: gbsA.

[Reaction sequence 41]
1) Carbamoyl phosphate + L-Ornithine <=> L-Citrulline. Carbamoyl phosphate + L-Ornithine <=> Orthophosphate + L-Citrulline (R01398, EC 2.1.3.3). Catalysed by ornithine carbamoyltransferase: argF (CGERO_05165).
2) L-Citrulline + L-Aspartate <=> N-(L-Arginino)succinate. ATP + L-Citrulline + L-Aspartate <=> AMP + Diphosphate + N-(L-Arginino)succinate (R01954, EC 6.3.4.5). Catalysed by argininosuccinate synthase: argG (CGERO_05175).
3) N-(L-Arginino)succinate <=> L-Arginine + Fumarate. N-(L-Arginino)succinate <=> Fumarate + L-Arginine (R01086, EC 4.3.2.1). Catalysed by argininosuccinate lyase: argH (CGERO_05180).

[Reaction sequence 42]
1) D-Fructose 6-phosphate <=> D-Mannose 6-phosphate. D-Mannose 6-phosphate <=> D-Fructose 6-phosphate (R00772, EC 5.3.1.8). Catalysed by mannose-6-phosphate isomerase: manA (CGERO_02700).
2) D-Mannose 6-phosphate <=> D-Mannose 1-phosphate (R01818, EC 5.4.2.8). Catalysed by phosphomannomutase: CGERO_02500, algC (CGERO_02690).
3) D-Mannose 1-phosphate <=> GDP-mannose. GTP + D-Mannose 1-phosphate <=> Diphosphate + GDP-mannose (R00885, EC 2.7.7.13). Catalysed by mannose-1-phosphate guanylyltransferase: hddC (CGERO_02670).

[Reaction sequence 43]
1) L-Serine <=> O-Acetyl-L-serine. L-Serine + Acetyl-CoA <=> O-Acetyl-L-serine + CoA (R00586, EC 2.3.1.30). Catalysed by serine O-acetyltransferase: cysE (CGERO_02155).
2) O-Acetyl-L-serine + Hydrogen sulfide <=> L-Cysteine. O-Acetyl-L-serine + Hydrogen sulfide <=> L-Cysteine + Acetate (R00897, EC 2.5.1.47). Catalysed by cysteine synthase: cysK1 (CGERO_02160).

[Reaction sequence 44]
1) Acetyl-CoA <=> Acetyl phosphate. Acetyl-CoA + Orthophosphate <=> CoA + Acetyl phosphate (R00230, EC 2.3.1.8). Catalysed by phosphate acetyltransferase: pta (CGERO_01445).
2) Acetyl phosphate <=> Acetate. ATP + Acetate <=> ADP + Acetyl phosphate (R00315, EC 2.7.2.1). Catalysed by acetate kinase: ackA (CGERO_01450).

[Reaction sequence 45]
1) Starch <=> D-Glucose 1-phosphate. Starch + Orthophosphate <=> Amylose + D-Glucose 1-phosphate (R02111, EC 2.4.1.1). Catalysed by glycogen phosphorylase: malP (CGERO_07100); 4-alpha-glucanotransferase: malQ (CGERO_07980); pullulanase: amyX (CGERO_03745).
2) D-Glucose 1-phosphate <=> D-Glucose 6-phosphate (R08639, EC 5.4.2.2). Catalysed by phosphoglucomutase: pgm.

[Reaction sequence 46]
1) L-Proline <=> (S)-1-Pyrroline-5-carboxylate. L-Proline + Quinone <=> (S)-1-Pyrroline-5-carboxylate + Hydroquinone (R01253, EC 1.5.5.2). Catalysed by RHH-type transcriptional regulator, proline utilization regulon repressor / proline dehydrogenase / delta 1-pyrroline-5-carboxylate dehydrogenase: rocA1 (CGERO_01215).
2) (S)-1-Pyrroline-5-carboxylate <=> L-Glutamate 5-semialdehyde. L-Glutamate 5-semialdehyde <=> (S)-1-Pyrroline-5-carboxylate + H2O (R03314). Non-enzymatic.
3) L-Glutamate 5-semialdehyde <=> L-Glutamate. L-Glutamate 5-semialdehyde + NADP+ + H2O <=> L-Glutamate + NADPH + H+ (R13148, EC 1.2.1.88). Catalysed by RHH-type transcriptional regulator, proline utilization regulon repressor / proline dehydrogenase / delta 1-pyrroline-5-carboxylate dehydrogenase: rocA1.

[Reaction sequence 47]
1) Uroporphyrinogen III <=> Precorrin 2. 2 S-Adenosyl-L-methionine + Uroporphyrinogen III <=> 2 S-Adenosyl-L-homocysteine + Precorrin 2 (R03194, EC 2.1.1.107). Catalysed by uroporphyrin-III C-methyltransferase: sumT (CGERO_06790); uroporphyrinogen III methyltransferase / synthase: cysG.
2) Precorrin 2 <=> Precorrin 3A. S-Adenosyl-L-methionine + Precorrin 2 <=> S-Adenosyl-L-homocysteine + Precorrin 3A + H+ (R03948, EC 2.1.1.130). Catalysed by precorrin-2 C20-methyltransferase / precorrin-3B C17-methyltransferase: cobJ (CGERO_05505).
3) Precorrin 3A <=> Precorrin 3B. Precorrin 3A + Oxygen + NADH + H+ <=> Precorrin 3B + NAD+ + H2O (R05217, EC 1.14.13.83). Catalysed by precorrin-3B synthase: CGERO_05495.
4) Precorrin 3B <=> Precorrin 4. S-Adenosyl-L-methionine + Precorrin 3B <=> S-Adenosyl-L-homocysteine + Precorrin 4 (R05180, EC 2.1.1.131). Catalysed by precorrin-2 C20-methyltransferase / precorrin-3B C17-methyltransferase: cobJ.
5) Precorrin 4 <=> Precorrin 5. S-Adenosyl-L-methionine + Precorrin 4 <=> S-Adenosyl-L-homocysteine + Precorrin 5 (R05181, EC 2.1.1.133). Catalysed by precorrin-4/cobalt-precorrin-4 C11-methyltransferase: cobM (CGERO_05515).
6) Precorrin 5 <=> Precorrin 6X. Precorrin 6X + Acetate + S-Adenosyl-L-homocysteine <=> Precorrin 5 + S-Adenosyl-L-methionine + H2O (R05219, EC 2.1.1.152). Catalysed by precorrin-6A synthase: cobI (CGERO_03345).
7) Precorrin 6X <=> Precorrin 6Y. Precorrin 6Y + NADP+ <=> Precorrin 6X + NADPH + H+ (R05150, EC 1.3.1.54). Catalysed by precorrin-6A/cobalt-precorrin-6A reductase: cobK (CGERO_05510).
8) Precorrin 6Y <=> Precorrin 8X. 2 S-Adenosyl-L-methionine + Precorrin 6Y <=> 2 S-Adenosyl-L-homocysteine + Precorrin 8X + CO2 (R05149, EC 2.1.1.132). Catalysed by precorrin-6B C5,15-methyltransferase / cobalt-precorrin-6B C5,C15-methyltransferase: cobL (CGERO_05520).
9) Precorrin 8X <=> Hydrogenobyrinate (R05177, EC 5.4.99.61). Catalysed by precorrin-8X/cobalt-precorrin-8 methylmutase: cobH (CGERO_05500).
10) Hydrogenobyrinate <=> Hydrogenobyrinate a,c diamide. Hydrogenobyrinate + 2 L-Glutamine + 2 ATP + 2 H2O <=> Hydrogenobyrinate a,c diamide + 2 Orthophosphate + 2 L-Glutamate + 2 ADP (R05224, EC 6.3.5.9). Catalysed by cobyrinic acid a,c-diamide synthase: cobB1 (CGERO_06800).
11) Hydrogenobyrinate a,c diamide <=> Cob(II)yrinate a,c diamide. Hydrogenobyrinate a,c diamide + Cobalt ion + ATP + H2O <=> Cob(II)yrinate a,c diamide + Orthophosphate + ADP + H+ (R05227, EC 6.6.1.2). Catalysed by cobaltochelatase CobN: cobN (CGERO_05490).

[Reaction sequence 48 (genes listed for only part of it)]
1) L-Glutamate <=> L-Glutamyl-tRNA(Glu). tRNA(Glu) + L-Glutamate + ATP <=> L-Glutamyl-tRNA(Glu) + Diphosphate + AMP (R05578, EC 6.1.1.17). Catalysed by glutamyl-tRNA synthetase: gltX (CGERO_04920), gluQ (CGERO_10275).
2) L-Glutamyl-tRNA(Glu) <=> (S)-4-Amino-5-oxopentanoate. Reaction R04109 (hemA), as in step 1 of reaction sequence 14.
3) (S)-4-Amino-5-oxopentanoate <=> 5-Aminolevulinate. Reaction R02272 (hemL), as in step 2 of reaction sequence 14.
4) 5-Aminolevulinate <=> Porphobilinogen. Reaction R00036 (hemB), as in step 3 of reaction sequence 14.
5) Porphobilinogen <=> Hydroxymethylbilane. Reaction R00084 (hemC), as in step 4 of reaction sequence 14.
6) Hydroxymethylbilane <=> Uroporphyrinogen III. Reaction R03165 (cysG), as in step 5 of reaction sequence 14.
7) Uroporphyrinogen III <=> Coproporphyrinogen III. Reaction R03197 (hemE), as in step 6 of reaction sequence 14.
8) Coproporphyrinogen III <=> Protoporphyrinogen IX. Reaction R03220 or R06895. No gene is listed for this step.
9) Protoporphyrinogen IX <=> Protoporphyrin. Protoporphyrinogen IX + 3 Oxygen <=> Protoporphyrin + 3 Hydrogen peroxide (R03222, EC 1.3.3.4). Catalysed by protoporphyrinogen/coproporphyrinogen III oxidase: hemY.
10) Protoporphyrin <=> Heme. Protoporphyrin + Fe2+ <=> Heme + 2 H+ (R00310, EC 4.98.1.1). Catalysed by protoporphyrin/coproporphyrin ferrochelatase: hemH.

[Reaction sequence 49 (genes listed for only part of it)]
1) GTP <=> 2,5-Diamino-6-(5-phospho-D-ribosylamino)pyrimidin-4(3H)-one. GTP + 4 H2O <=> Formate + 2,5-Diamino-6-(5-phospho-D-ribosylamino)pyrimidin-4(3H)-one + 2 Orthophosphate (R00425, EC 3.5.4.25). Catalysed by 3,4-dihydroxy 2-butanone 4-phosphate synthase / GTP cyclohydrolase II: ribBA (CGERO_05935).
2) 2,5-Diamino-6-(5-phospho-D-ribosylamino)pyrimidin-4(3H)-one <=> 5-Amino-6-(5'-phosphoribosylamino)uracil. 2,5-Diamino-6-(5-phospho-D-ribosylamino)pyrimidin-4(3H)-one + H2O <=> 5-Amino-6-(5'-phosphoribosylamino)uracil + Ammonia (R03459, EC 3.5.4.26). Catalysed by diaminohydroxyphosphoribosylaminopyrimidine deaminase / 5-amino-6-(5-phosphoribosylamino)uracil reductase: ribD (CGERO_05945).
3) 5-Amino-6-(5'-phosphoribosylamino)uracil <=> 5-Amino-6-(5'-phospho-D-ribitylamino)uracil. 5-Amino-6-(5'-phospho-D-ribitylamino)uracil + NADP+ <=> 5-Amino-6-(5'-phosphoribosylamino)uracil + NADPH + H+ (R03458, EC 1.1.1.193). Catalysed by diaminohydroxyphosphoribosylaminopyrimidine deaminase / 5-amino-6-(5-phosphoribosylamino)uracil reductase: ribD.
4) 5-Amino-6-(5'-phospho-D-ribitylamino)uracil <=> 5-Amino-6-(1-D-ribitylamino)uracil. Reaction R07280. No gene is listed for this step.
5) New starting compound: D-Ribulose 5-phosphate <=> L-3,4-Dihydroxybutan-2-one 4-phosphate. D-Ribulose 5-phosphate <=> L-3,4-Dihydroxybutan-2-one 4-phosphate + Formate (R07281, EC 4.1.99.12). Catalysed by 3,4-dihydroxy 2-butanone 4-phosphate synthase / GTP cyclohydrolase II: ribBA.
6) 5-Amino-6-(1-D-ribitylamino)uracil + L-3,4-Dihydroxybutan-2-one 4-phosphate <=> 6,7-Dimethyl-8-(D-ribityl)lumazine. 5-Amino-6-(1-D-ribitylamino)uracil + L-3,4-Dihydroxybutan-2-one 4-phosphate <=> 6,7-Dimethyl-8-(D-ribityl)lumazine + 2 H2O + Orthophosphate (R04457, EC 2.5.1.78). Catalysed by 6,7-dimethyl-8-ribityllumazine synthase: ribH (CGERO_05930).
7) 6,7-Dimethyl-8-(D-ribityl)lumazine <=> Riboflavin. 2 6,7-Dimethyl-8-(D-ribityl)lumazine <=> Riboflavin + 5-Amino-6-(1-D-ribitylamino)uracil (R00066, EC 2.5.1.9). Catalysed by riboflavin synthase: ribE (CGERO_05940).
8) Riboflavin <=> FMN. ATP + Riboflavin <=> ADP + FMN (R00549, EC 2.7.1.26). Catalysed by riboflavin kinase / FMN adenylyltransferase: ribF (CGERO_06645).
9) FMN <=> FAD. ATP + FMN <=> Diphosphate + FAD (R00161, EC 2.7.7.2). Catalysed by riboflavin kinase / FMN adenylyltransferase: ribF.

[Reaction sequence 50 (genes listed for only part of it)]
1) Chorismate <=> Isochorismate (R01717, EC 5.4.4.2). Catalysed by isochorismate synthase: dhbC1 (CGERO_04915), dhbC2 (CGERO_09115).
2) Isochorismate <=> 2-Succinyl-5-enolpyruvyl-6-hydroxy-3-cyclohexene-1-carboxylate. Isochorismate + 2-Oxoglutarate <=> 2-Succinyl-5-enolpyruvyl-6-hydroxy-3-cyclohexene-1-carboxylate + CO2 (R08165, EC 2.2.1.9). Catalysed by 2-succinyl-5-enolpyruvyl-6-hydroxy-3-cyclohexene-1-carboxylate synthase: menD (CGERO_09595).
3) 2-Succinyl-5-enolpyruvyl-6-hydroxy-3-cyclohexene-1-carboxylate <=> (1R,6R)-6-Hydroxy-2-succinylcyclohexa-2,4-diene-1-carboxylate. Reaction R08166. No gene is listed for this step.
4) (1R,6R)-6-Hydroxy-2-succinylcyclohexa-2,4-diene-1-carboxylate <=> 2-Succinylbenzoate. 2-Succinylbenzoate + H2O <=> (1R,6R)-6-Hydroxy-2-succinylcyclohexa-2,4-diene-1-carboxylate (R04031, EC 4.2.1.113). Catalysed by o-succinylbenzoate synthase: ykfB (CGERO_09600).
5) 2-Succinylbenzoate <=> 2-Succinylbenzoyl-CoA. ATP + 2-Succinylbenzoate + CoA <=> AMP + Diphosphate + 2-Succinylbenzoyl-CoA (R04030, EC 6.2.1.26). Catalysed by o-succinylbenzoate---CoA ligase: menE (CGERO_09610).
6) 2-Succinylbenzoyl-CoA <=> 1,4-Dihydroxy-2-naphthoyl-CoA. 2-Succinylbenzoyl-CoA <=> 1,4-Dihydroxy-2-naphthoyl-CoA + H2O (R07263, EC 4.1.3.36). Catalysed by naphthoate synthase: menB (CGERO_09605).
7) 1,4-Dihydroxy-2-naphthoyl-CoA <=> 1,4-Dihydroxy-2-naphthoate. Reaction R07262. No gene is listed for this step.
8) 1,4-Dihydroxy-2-naphthoate + all-trans-Polyprenyl diphosphate <=> Demethylmenaquinol. all-trans-Polyprenyl diphosphate + 1,4-Dihydroxy-2-naphthoate <=> Demethylmenaquinol + Diphosphate + CO2 (R10757, EC 2.5.1.74). Catalysed by 1,4-dihydroxy-2-naphthoate polyprenyltransferase: menA (CGERO_09620).
9) Demethylmenaquinol <=> Menaquinol. Demethylmenaquinol + S-Adenosyl-L-methionine <=> Menaquinol + S-Adenosyl-L-homocysteine (R09736, EC 2.1.1.163). Catalysed by demethylmenaquinone methyltransferase / 2-methoxy-6-polyprenyl-1,4-benzoquinol methylase: ubiE (CGERO_09580).

[Reaction sequence 51 (genes listed for only part of it)]
1) Phosphoenolpyruvate + D-Erythrose 4-phosphate <=> 2-Dehydro-3-deoxy-D-arabino-heptonate 7-phosphate. Phosphoenolpyruvate + D-Erythrose 4-phosphate + H2O <=> 2-Dehydro-3-deoxy-D-arabino-heptonate 7-phosphate + Orthophosphate (R01826, EC 2.5.1.54). Catalysed by 3-deoxy-7-phosphoheptulonate synthase: aroG (CGERO_07425).
2) 2-Dehydro-3-deoxy-D-arabino-heptonate 7-phosphate <=> 3-Dehydroquinate. 2-Dehydro-3-deoxy-D-arabino-heptonate 7-phosphate <=> 3-Dehydroquinate + Orthophosphate (R03083, EC 4.2.3.4). Catalysed by 3-dehydroquinate synthase: aroB (CGERO_06065).
3) 3-Dehydroquinate <=> 3-Dehydroshikimate. 3-Dehydroquinate <=> 3-Dehydroshikimate + H2O (R03084, EC 4.2.1.10). Catalysed by 3-dehydroquinate dehydratase II: aroQ (CGERO_06060).
4) 3-Dehydroshikimate <=> Shikimate. Shikimate + NADP+ <=> 3-Dehydroshikimate + NADPH + H+ (R02413, EC 1.1.1.25). Catalysed by shikimate dehydrogenase: CGERO_04320.
5) Shikimate <=> Shikimate 3-phosphate. Reaction R02412. No gene is listed for this step.
6) Shikimate 3-phosphate <=> 5-O-(1-Carboxyvinyl)-3-phosphoshikimate. Phosphoenolpyruvate + Shikimate 3-phosphate <=> Orthophosphate + 5-O-(1-Carboxyvinyl)-3-phosphoshikimate (R03460, EC 2.5.1.19). Catalysed by 3-phosphoshikimate 1-carboxyvinyltransferase: aroA (CGERO_02785).
7) 5-O-(1-Carboxyvinyl)-3-phosphoshikimate <=> Chorismate. 5-O-(1-Carboxyvinyl)-3-phosphoshikimate <=> Chorismate + Orthophosphate (R01714, EC 4.2.3.5). Catalysed by chorismate synthase: aroC (CGERO_06075).

[Reaction sequence 52]
1) L-Glutamine <=> Carbamoyl phosphate. 2 ATP + L-Glutamine + HCO3- + H2O <=> 2 ADP + Orthophosphate + L-Glutamate + Carbamoyl phosphate (R00575, EC 6.3.5.5). Catalysed by carbamoyl-phosphate synthase large subunit: carB (CGERO_06015); carbamoyl-phosphate synthase small subunit: carA (CGERO_06020).
2) Carbamoyl phosphate <=> N-Carbamoyl-L-aspartate. Carbamoyl phosphate + L-Aspartate <=> Orthophosphate + N-Carbamoyl-L-aspartate (R01397, EC 2.1.3.2). Catalysed by aspartate carbamoyltransferase catalytic subunit: pyrB (CGERO_06030).

The pathway described above: Metabolic pathways - Corynebacterium geronticis
KEGG pathway cgk01100
